One subsystem of Path2Models BMID000000140711, a genome-scale metabolic model of Salmonella typhimurium (strain SL1344): 6 reactions.
The model assigns no subsystems; reactions are grouped by the KEGG pathway of their KEGG reaction, so a group may be only a fragment of its pathway. Arrows are two-way because the pipeline did not curate directions.

reaction | equation | compartment | EC | gene rule | PMID
4,5:9,10-diseco-3-hydroxy-5,9,17-trioxoandrosta-1(10),2-diene-4-oate hydrolase ( (2Z,4Z)-2-hydroxyhexa-2,4-dienoate-forming) | H2O + 3-Hydroxy-5,9,17-trioxo-4,5:9,10-disecoandrosta-1(10),2-dien-4-oate ⇌ H(+) + 2-Hydroxy-cis-hex-2,4-dienoate + 9,17-dioxo-1,2,3,4,10,19-hexanorandrostan-5-oate | intracellular | 3.7.1.17 | - | -
3,4-Dihydroxy-9,10-secoandrosta-1,3,5(10)-triene-9,17-dione:oxygen 4,5-oxidoreductase (decyclizing) | H(+) + 3-Hydroxy-5,9,17-trioxo-4,5:9,10-disecoandrosta-1(10),2-dien-4-oate ⇌ 3,4-dihydroxy-9,10-secoandrosta-1,3,5(10)-triene-9,17-dione + dioxygen | intracellular | 1.13.11.25 | - | -
3-hydroxy-9,10-secoandrosta-1,3,5(10)-triene-9,17-dione,FMNH2:oxygen oxidoreductase | H(+) + H2O + 3,4-dihydroxy-9,10-secoandrosta-1,3,5(10)-triene-9,17-dione + flavin mononucleotide ⇌ FMNH2 + dioxygen + 3-hydroxy-9,10-secoandrosta-1,3,5(10)-triene-9,17-dione | intracellular | 1.14.14.12 | - | -
R09885 | 3-hydroxy-9,10-secoandrosta-1,3,5(10)-triene-9,17-dione ⇌ 9alpha-hydroxyandrosta-1,4-diene-3,17-dione | intracellular | - | - | -
androsta-1,4-diene-3,17-dione,NADH:oxygen oxidoreductase (9alpha-hydroxylating) | H2O + 9alpha-hydroxyandrosta-1,4-diene-3,17-dione + NAD(+) ⇌ H(+) + NADH(2-) + androsta-1,4-diene-3,17-dione + dioxygen | intracellular | 1.14.13.142 | - | -
androstenedione:acceptor Delta1-oxidoreductase | androstenedione + an oxidized electron acceptor ⇌ AH2 + androsta-1,4-diene-3,17-dione | intracellular | 1.3.99.4 | - | -

Subsystem: Steroid degradation